Pentose phosphate pathway in Helicobacter pylori J166
Subsystem of 102611.3 (emmamglass/PATHGENN), a genome-scale metabolic model of Helicobacter pylori J166. It holds 14 reactions and 14 genes.
The model file names no subsystems; reactions are grouped by the subsystem or pathway that their identifiers have in BiGG, VMH, KEGG or MetaCyc, so a group may be only a fragment of its pathway.
Gene identifiers with a prefix, such as hpl:HPB8_205, appear to be sequence matches in KEGG and can belong to other species.

reaction | equation | compartment | EC | gene rule | PMID
rxn34262_c: Phosphoglucomutase | Ribose 1-phosphate <-> alpha-D-Ribose 5-phosphate | cytosol | 5.4.2.2, 5.4.2.7 | hpl:HPB8_205 or stur:STURON_00823 or hpl:HPB8_313 | -
rxn34273_c: Transketolase | D-Xylulose5-phosphate + alpha-D-Ribose 5-phosphate <-> Sedoheptulose7-phosphate + Glyceraldehyde3-phosphate | cytosol | 2.2.1.1 | hca:HPPC18_01790 | -
rxn03884_c: 2-Dehydro-3-Deoxy-D-Gluconate-6-Phosphate D-Glyceraldehyde-3-Phosphate-Lyase | 2-Keto-3-deoxy-6-phosphogluconate <-> Pyruvate + Glyceraldehyde3-phosphate | cytosol | 4.1.2.-, 4.1.2.14 | hpj:jhp_1025 | -
rxn27536_c: D-Fructose 6-phosphate:D-glyceraldehyde-3-phosphate glycolaldehyde transferase | D-Xylulose5-phosphate + D-Erythrose4-phosphate <-> 6-O-phosphonato-beta-D-fructofuranose + Glyceraldehyde3-phosphate | cytosol | 2.2.1.1 | hca:HPPC18_01790 | -
rxn00784_c: 2-Deoxy-D-Ribose-5-Phosphate Acetaldehyde-Lyase (D-Glyceraldehyde-3-Phosphate-Forming) | deoxyribose-5-phosphate <-> Acetaldehyde + Glyceraldehyde3-phosphate | cytosol | 4.1.2.4 | tid:Thein_0176 | -
rxn33318_c: Transaldolase | Glyceraldehyde3-phosphate + Sedoheptulose7-phosphate <-> D-fructose-6-phosphate + D-Erythrose4-phosphate | cytosol | 2.2.1.2 | hpl:HPB8_35 | -
rxn38284_c: 5-phosphoribose isomerase | ribose-5-phosphate <-> D-Ribulose5-phosphate | cytosol | 5.3.1.6 | hpp:HPP12_0580 | -
rxn38009_c: Phosphogluconate Dehydrogenase (Decarboxylating) | NADP + 6-Phospho-D-gluconate <-> D-Ribulose5-phosphate + NADPH + CO2 | cytosol | 1.1.1.351, 1.1.1.44 | snu:SPNA45_01674 | -
rxn28146_c: Erythrose-4-Phosphate Epimerase | D-Ribulose5-phosphate <-> D-Xylulose5-phosphate | cytosol | 5.1.3.1 | hpn:HPIN_07360 | -
rxn38115_c: 6-phosphoglucose dehydrogenase | NADP + beta-D-Glucose 6-phosphate <-> NADPH + H+ + 6-phospho-D-glucono-1-5-lactone | cytosol | 1.1.1.49 | hca:HPPC18_05455 | -
rxn19018_c: 6-Phosphogluconolactonase | 6-phospho-D-glucono-1-5-lactone + H2O <-> 6-Phospho-D-gluconate + H+ | cytosol | 3.1.1.31 | hpi:hp908_1094 | -
rxn15296_c: 6-Phospho-D-gluconate hydro-lyase(2-dehydro-3-deoxy-6-phospho-D-gluconate-forming) | 6-Phospho-D-gluconate -> 2-Dehydro-3-deoxy-D-galactonate 6-phosphate + H2O | cytosol | 4.2.1.12 | hpi:hp908_1092 | -
rxn38273_c: 5-phosphoribose pyrophosphorylase | ATP + ribose-5-phosphate <-> AMP + H+ + PRPP | cytosol | 2.7.6.1 | hpy:HP0742 | -
rxn01986_c: 2-Deoxy-D-ribose 1-phosphate 1,5-phosphomutase | deoxyribose-1-phosphate <-> deoxyribose-5-phosphate | cytosol | 5.4.2.7 | hpl:HPB8_313 | -